# Cardiolipin Biosynthesis CL(14:0/20:4(5Z,8Z,11Z,14Z)/20:4(5Z,8Z,11Z,14Z)/16:0) (SMP0276569)

Organism: Mus musculus
Category: Metabolite Pathway / Metabolic

## Description
Cardiolipin (CL) is an important component of the inner mitochondrial membrane where it constitutes about 20% of the total lipid composition. It is essential for the optimal function of numerous enzymes that are involved in mitochondrial energy metabolism (Wikipedia). Cardiolipin biosynthesis occurs mainly in the mitochondria, but there also exists an alternative synthesis route for CDP-diacylglycerol that takes place in the endoplasmic reticulum. This second route may supplement this pathway. All membrane-localized enzymes are coloured dark green in the image. First, dihydroxyacetone phosphate (or glycerone phosphate) from glycolysis is used by the cytosolic enzyme glycerol-3-phosphate dehydrogenase [NAD(+)] to synthesize sn-glycerol 3-phosphate. Second, the mitochondrial outer membrane enzyme glycerol-3-phosphate acyltransferase esterifies an acyl-group to the sn-1 position of sn-glycerol 3-phosphate to form 1-acyl-sn-glycerol 3-phosphate (lysophosphatidic acid or LPA). Third, the enzyme 1-acyl-sn-glycerol-3-phosphate acyltransferase converts LPA into phosphatidic acid (PA or 1,2-diacyl-sn-glycerol 3-phosphate) by esterifying an acyl-group to the sn-2 position of the glycerol backbone. PA is then transferred to the inner mitochondrial membrane to continue cardiolipin synthesis. Fourth, magnesium-dependent phosphatidate cytidylyltransferase catalyzes the conversion of PA into CDP-diacylglycerol. Fifth, CDP-diacylglycerol--glycerol-3-phosphate 3-phosphatidyltransferase synthesizes phosphatidylglycerophosphate (PGP). Sixth, phosphatidylglycerophosphatase and protein-tyrosine phosphatase dephosphorylates PGP to form phosphatidylglycerol (PG). Last, cardiolipin synthase catalyzes the synthesis of cardiolipin by transferring a phosphatidyl group from a second CDP-diacylglycerol to PG. It requires a divalent metal cation cofactor.

## Proteins
Glycerol-3-phosphate dehydrogenase [NAD(+)], cytoplasmic (Gpd1, P13707); Glycerol-3-phosphate dehydrogenase [NAD(+)], cytoplasmic (Gpd1, Q5DTS5); 1-Acyl-sn-glycerol-3-phosphate acyltransferase epsilon (Agpat5, Q9D1E8); 1-acyl-sn-glycerol-3-phosphate acyltransferase epsilon (Agpat5, Q8CGN6); Phosphatidate cytidylyltransferase 2 (Cds2, Q99L43); Phosphatidate cytidylyltransferase 2 (Cds2, Q6NSU1); CDP-diacylglycerol--glycerol-3-phosphate 3-phosphatidyltransferase, mitochondrial (Pgs1, Q8BHF7); CDP-diacylglycerol--glycerol-3-phosphate 3-phosphatidyltransferase, mitochondrial (Pgs1, Q8R4R7); Phosphatidylglycerophosphatase and protein-tyrosine phosphatase 1 (Ptpmt1, Q66GT5); Phosphatidylglycerophosphatase and protein-tyrosine phosphatase 1 (Ptpmt1, Q9D622); Glycerol-3-phosphate acyltransferase; Cardiolipin synthase

## Genes in the diagram
Gpam, Crls1

## Metabolites
Arachidonyl-CoA; CDP-DG(14:0/20:4(5Z,8Z,11Z,14Z)); CDP-DG(20:4(5Z,8Z,11Z,14Z)/16:0); Coenzyme A; Cytidine monophosphate; Cytidine triphosphate; Dihydroxyacetone phosphate; Glycerol 3-phosphate; Hydrogen Ion; LysoPA(14:0/0:0); NAD; NADH; PA(14:0/20:4(5Z,8Z,11Z,14Z)); PG(16:0/16:0); PGP(14:0/20:4(5Z,8Z,11Z,14Z)); Phosphate; Pyrophosphate; Tetradecanoyl-CoA ; Water

## Reactions among these elements
1. Dihydroxyacetone phosphate + NADH => Glycerol 3-phosphate + NAD; catalyst: Glycerol-3-phosphate dehydrogenase [NAD(+)], cytoplasmic (Gpd1)
2. CDP-DG(14:0/20:4(5Z,8Z,11Z,14Z)) + Glycerol 3-phosphate => PGP(14:0/20:4(5Z,8Z,11Z,14Z)) + Cytidine monophosphate; catalyst: CDP-diacylglycerol--glycerol-3-phosphate 3-phosphatidyltransferase, mitochondrial
3. Tetradecanoyl-CoA  + Glycerol 3-phosphate => Coenzyme A + LysoPA(14:0/0:0); catalyst: Glycerol-3-phosphate acyltransferase (Gpam), glycerol-3-phosphate acyltransferase
4. LysoPA(14:0/0:0) + Arachidonyl-CoA => Coenzyme A + PA(14:0/20:4(5Z,8Z,11Z,14Z)); catalyst: 1-Acyl-sn-glycerol-3-phosphate acyltransferase epsilon

## References
PMID 3027100, PMID 3755721, PMID 3015943, PMID 1721057, PMID 16682971, PMID 16141072